EMBL GEMs Microbacterium paraoxydans DSM 15019: Glycine, serine, alanine, and threonine metabolism
Organism: Microbacterium paraoxydans DSM 15019
4 reactions and 3 genes.
The model file names no subsystems; reactions are grouped by the subsystem or pathway that their identifiers have in BiGG, VMH, KEGG or MetaCyc, so a group may be only a fragment of its pathway.

1. Glycine C acetyltransferase  irreversible (GLYATi), EC 2.3.1.37
   L-2-Amino-3-oxobutanoate + Coenzyme A → Acetyl-CoA + Glycine  (cytosol)
   Genes: WP_060921176.1

2. HSDx, EC 1.1.1.3
   L-Homoserine + Nicotinamide adenine dinucleotide ⇌ L-Aspartate 4-semialdehyde + H+ + Nicotinamide adenine dinucleotide - reduced  (cytosol)
   Genes: WP_060922236.1

3. L-allo-Threonine Aldolase (THRA2i), EC 4.1.2.5
   L-Allo-threonine → Acetaldehyde + Glycine  (cytosol)
   Genes: AC5LWX_RS14175

4. Threonine aldolase (THRAi), EC 4.1.2.5
   L-Threonine → Acetaldehyde + Glycine  (cytosol)
   Genes: AC5LWX_RS14175